A KEGG organism pathway
Organism: Calothrix sp. PCC 6303 (Prokaryotes > Bacteria > Cyanobacteriota > Calothrix)
Projected from a reference pathway through KEGG orthologs, so not all of it need apply to this organism.

[Reactions]
- 2-Oxo-3-hydroxy-4-phosphobutanoate <=> O-Phospho-4-hydroxy-L-threonine. O-Phospho-4-hydroxy-L-threonine + 2-Oxoglutarate <=> 2-Oxo-3-hydroxy-4-phosphobutanoate + L-Glutamate (R05085, EC 2.6.1.52). Catalysed by phosphoserine aminotransferase: Cal6303_0946.
- 3-Amino-2-oxopropyl phosphate => Pyridoxine phosphate. 3-Amino-2-oxopropyl phosphate + 1-Deoxy-D-xylulose 5-phosphate <=> Pyridoxine phosphate + Orthophosphate + 2 H2O (R05838, EC 2.6.99.2). Catalysed by pyridoxine 5-phosphate synthase: Cal6303_4684.
- Pyridoxine phosphate => Pyridoxal phosphate. Pyridoxine phosphate + Oxygen <=> Hydrogen peroxide + Pyridoxal phosphate (R00278, EC 1.4.3.5). Catalysed by pyridoxamine 5'-phosphate oxidase: Cal6303_3503, Cal6303_5061.
- O-Phospho-4-hydroxy-L-threonine => 4-Hydroxy-L-threonine. O-Phospho-4-hydroxy-L-threonine + H2O <=> 4-Hydroxy-L-threonine + Orthophosphate (R05086, EC 4.2.3.1). Catalysed by threonine synthase: Cal6303_3350, Cal6303_1872.
- Pyridoxine <=> Pyridoxal. Pyridoxine + Oxygen <=> Pyridoxal + Hydrogen peroxide (R01711, EC 1.4.3.5). Catalysed by pyridoxamine 5'-phosphate oxidase: Cal6303_3503, Cal6303_5061.
- Pyridoxamine phosphate => Pyridoxal phosphate. Pyridoxamine phosphate + H2O + Oxygen <=> Pyridoxal phosphate + Ammonia + Hydrogen peroxide (R00277, EC 1.4.3.5). Catalysed by pyridoxamine 5'-phosphate oxidase: Cal6303_3503, Cal6303_5061.
- Pyridoxamine <=> Pyridoxal. Pyridoxamine + H2O + Oxygen <=> Pyridoxal + Ammonia + Hydrogen peroxide (R01710, EC 1.4.3.5). Catalysed by pyridoxamine 5'-phosphate oxidase: Cal6303_3503, Cal6303_5061.

[Compounds on the reference map, across all species]
Pyridoxal phosphate; L-Glutamine; D-Ribose 5-phosphate; D-Glyceraldehyde 3-phosphate; Succinate semialdehyde; Pyridoxal; Glycolaldehyde; D-Erythrose 4-phosphate; Pyridoxine; Pyridoxamine; Pyridoxine phosphate; Pyridoxamine phosphate; 4-Pyridoxate; 4-Pyridoxolactone; 2-(Acetamidomethylene)succinate; 3-Hydroxy-2-methylpyridine-5-carboxylate; 4-Phospho-D-erythronate; 2-(Hydroxymethyl)-4-oxobutanoate; 3-Hydroxy-2-methylpyridine-4,5-dicarboxylate; 2-(Hydroxymethyl)-3-(acetamidomethylene)succinate; 3-Hydroxy-4-hydroxymethyl-2-methylpyridine-5-carboxylate; 2-Methyl-3-hydroxy-5-formylpyridine-4-carboxylate; Isopyridoxal; 5-Pyridoxolactone; 2-Oxo-3-hydroxy-4-phosphobutanoate; O-Phospho-4-hydroxy-L-threonine; 4-Hydroxy-L-threonine; 2-Amino-3-oxo-4-phosphonooxybutyrate; 3-Amino-2-oxopropyl phosphate

Name of this pathway: Vitamin B6 metabolism - Calothrix sp. PCC 6303
KEGG pathway calt00750
Class: Metabolism > Metabolism of cofactors and vitamins

[Related pathways]
- Glycolysis / Gluconeogenesis; Pentose phosphate pathway; Glyoxylate and dicarboxylate metabolism; Butanoate metabolism; Thiamine metabolism
